One subsystem of MegaModel for ASV00196;seqs=148906;samples=129 from 1 members (ModelSEED/MicrobiomeNotebooks), a genome-scale metabolic model of Holdemanella biformis DSM 3989: 45 reactions and 73 genes.
The model file names no subsystems; reactions are grouped by the subsystem or pathway that their identifiers have in BiGG, VMH, KEGG or MetaCyc, so a group may be only a fragment of its pathway.

- N-acetyl-D-glucosamine [extracellular space] + Phosphoenolpyruvate [cytosol] => N-acetyl-D-glucosamine 6-phosphate(2-) [cytosol] + Pyruvate [cytosol]. N-Acetyl-D-glucosamine transport via PEP:Pyr PTS (EC 2.7.1.69), encoded by 518637.5.peg.199 and 518637.5.peg.2037 and 518637.5.peg.2113. MetaNetX MNXR81468.
- Arbutin [extracellular space] + Phosphoenolpyruvate [cytosol] => Arbutin 6-phosphate [cytosol] + Pyruvate [cytosol]. arbutin transport via PEP:Pyr PTS, encoded by 518637.5.peg.1056 and 518637.5.peg.199 and 518637.5.peg.2037. MetaNetX MNXR27756.
- L-arabinose [extracellular space] + ATP [cytosol] + H2O [cytosol] => ADP [cytosol] + L-arabinose [cytosol] + H+ [cytosol] + phosphate [cytosol]. L-arabinose transport via ABC system (EC 3.6.3.17), encoded by 518637.5.peg.1075. MetaNetX MNXR774.
- Arsenobetaine [extracellular space] + H+ [extracellular space] <=> Arsenobetaine [cytosol] + H+ [cytosol]. arsenobetaine transport in via proton symport, encoded by 518637.5.peg.92. MetaNetX MNXR79899.
- Cadmium [cytosol] + ATP [cytosol] + H2O [cytosol] => Cadmium [extracellular space] + ADP [cytosol] + H+ [cytosol] + phosphate [cytosol]. cadmium transport out via ABC system (EC 3.6.3.3, 3.6.3.46), encoded by (518637.5.peg.1444 and 518637.5.peg.1838) or 518637.5.peg.1686. MetaNetX MNXR19981.
- Co2+ [cytosol] <=> Co2+ [extracellular space]. cobalt transport in/out via permease (no H+), encoded by 518637.5.peg.2173 or 518637.5.peg.476. MetaNetX MNXR82021.
- ATP [cytosol] + Fe2+ [extracellular space] + H2O [cytosol] => Fe2+ [cytosol] + ADP [cytosol] + H+ [cytosol] + phosphate [cytosol]. iron (II) transport via ABC system, encoded by 518637.5.peg.1833 or 518637.5.peg.2235. MetaNetX MNXR2211.
- ATP [cytosol] + Fe3+ [extracellular space] + H2O [cytosol] => Fe3+ [cytosol] + ADP [cytosol] + H+ [cytosol] + phosphate [cytosol]. iron (III) transport via ABC system (EC 3.6.3.30), no gene assigned. MetaNetX MNXR2227.
- ATP [cytosol] + D-Galactose [extracellular space] + H2O [cytosol] => ADP [cytosol] + D-Galactose [cytosol] + H+ [cytosol] + phosphate [cytosol]. D-galactose transport via ABC system (EC 3.6.3.17), encoded by 518637.5.peg.2259 and 518637.5.peg.2260. MetaNetX MNXR50923.
- ATP [cytosol] + D-glucose [extracellular space] + H2O [cytosol] => ADP [cytosol] + D-glucose [cytosol] + H+ [cytosol] + phosphate [cytosol]. D-glucose transport via ABC system (EC 3.6.3.17), encoded by 518637.5.peg.1075. MetaNetX MNXR93922.
- D-glucose [extracellular space] + Phosphoenolpyruvate [cytosol] => D-Glucose 6-phosphate [cytosol] + Pyruvate [cytosol]. D-glucose transport via PEP:Pyr PTS, encoded by 518637.5.peg.1053 or (518637.5.peg.1053 and 518637.5.peg.199 and 518637.5.peg.2037). MetaNetX MNXR93928.
- glycine betaine [extracellular space] + H+ [extracellular space] <=> glycine betaine [cytosol] + H+ [cytosol]. Glycine betaine transport via proton symport, reversible, encoded by 518637.5.peg.92. MetaNetX MNXR2745.
- ATP [cytosol] + Gly-Cys [extracellular space] + H2O [cytosol] => ADP [cytosol] + Gly-Cys [cytosol] + H+ [cytosol] + phosphate [cytosol]. Gly-Cys ABC transporter, encoded by 518637.5.peg.1665 or 518637.5.peg.1679 or (518637.5.peg.1769 and 518637.5.peg.1771 and 518637.5.peg.1772 and 518637.5.peg.1773) or 518637.5.peg.840. MetaNetX MNXR29608.
- ATP [cytosol] + Glycyl-L-tyrosine [extracellular space] + H2O [cytosol] => ADP [cytosol] + Glycyl-L-tyrosine [cytosol] + H+ [cytosol] + phosphate [cytosol]. Glycyl-L-tyrosine transport via ABC system, encoded by 518637.5.peg.1665 or 518637.5.peg.1679 or (518637.5.peg.1769 and 518637.5.peg.1771 and 518637.5.peg.1772 and 518637.5.peg.1773) or 518637.5.peg.840. MetaNetX MNXR29611.
- Hydrogen [cytosol] <=> Hydrogen [extracellular space]. hydrogen transport, no gene assigned. MetaNetX MNXR69200.
- ATP [cytosol] + H2O [cytosol] + L-isoleucine [extracellular space] => ADP [cytosol] + H+ [cytosol] + L-isoleucine [cytosol] + phosphate [cytosol]. L-isoleucine transport via ABC system, encoded by 518637.5.747_24.peg or 518637.5.748_25.peg or 518637.5.749_26.peg or 518637.5.750_23.peg or 518637.5.751_22.peg. MetaNetX MNXR3094.
- H+ [extracellular space] + L-isoleucine [extracellular space] <=> H+ [cytosol] + L-isoleucine [cytosol]. L-isoleucine reversible transport via proton symport, encoded by 518637.5.peg.1566 or 518637.5.peg.1637 or 518637.5.peg.1753. MetaNetX MNXR3095.
- Lactose [extracellular space] + Phosphoenolpyruvate [cytosol] => Lactose 6-phosphate [cytosol] + Pyruvate [cytosol]. Lactose transport via PEP:Pyr PTS (EC 2.8.3.1), encoded by 518637.5.peg.1827 and 518637.5.peg.1828. MetaNetX MNXR3198.
- ATP [cytosol] + H2O [cytosol] + L-leucine [extracellular space] => ADP [cytosol] + H+ [cytosol] + L-leucine [cytosol] + phosphate [cytosol]. L-leucine transport via ABC system, encoded by 518637.5.747_24.peg or 518637.5.748_25.peg or 518637.5.749_26.peg or 518637.5.750_23.peg or 518637.5.751_22.peg. MetaNetX MNXR3222.
- H+ [extracellular space] + L-leucine [extracellular space] <=> H+ [cytosol] + L-leucine [cytosol]. L-leucine reversible transport via proton symport, encoded by 518637.5.peg.1566 or 518637.5.peg.1637 or 518637.5.peg.1753. MetaNetX MNXR3223.
- ATP [cytosol] + H2O [cytosol] + Maltose [extracellular space] => ADP [cytosol] + H+ [cytosol] + Maltose [cytosol] + phosphate [cytosol]. maltose transport via ABC system (EC 3.6.3.19), encoded by 518637.5.peg.1075. MetaNetX MNXR3403.
- D-Mannose [extracellular space] + Phosphoenolpyruvate [cytosol] => D-Mannose 6-phosphate [cytosol] + Pyruvate [cytosol]. D-mannose transport via PEP:Pyr PTS, encoded by (518637.5.peg.1390 and 518637.5.peg.1393 and 518637.5.peg.199 and 518637.5.peg.2037) or (518637.5.peg.1403 and 518637.5.peg.1405 and 518637.5.peg.1408 and 518637.5.peg.199 and 518637.5.peg.2037) or (518637.5.peg.1963 and 518637.5.peg.1964 and 518637.5.peg.1965 and 518637.5.peg.199 and 518637.5.peg.2037) or (518637.5.peg.199 and 518637.5.peg.2037 and 518637.5.peg.2109 and 518637.5.peg.2110 and 518637.5.peg.2111 and 518637.5.peg.893 and 518637.5.peg.894 and 518637.5.peg.895) or (518637.5.peg.199 and 518637.5.peg.2037 and 518637.5.peg.25 and 518637.5.peg.26) or (518637.5.peg.199 and 518637.5.peg.2037 and 518637.5.peg.728 and 518637.5.peg.729) or 518637.5.peg.886. MetaNetX MNXR3429.
- ATP [cytosol] + H2O [cytosol] + D-Methionine [extracellular space] => D-Methionine [cytosol] + ADP [cytosol] + H+ [cytosol] + phosphate [cytosol]. D-methionine transport via ABC system, encoded by 518637.5.peg.1357 and 518637.5.peg.1359. MetaNetX MNXR3489.
- ATP [cytosol] + H2O [cytosol] + L-Methionine Sulfoxide [extracellular space] => L-Methionine Sulfoxide [cytosol] + ADP [cytosol] + H+ [cytosol] + phosphate [cytosol]. L-methionine S-oxide transport via ABC system, encoded by 518637.5.peg.1357 and 518637.5.peg.1359. MetaNetX MNXR3496.
- L-methionine-R-sulfoxide [extracellular space] + ATP [cytosol] + H2O [cytosol] => L-methionine-R-sulfoxide [cytosol] + ADP [cytosol] + H+ [cytosol] + phosphate [cytosol]. L-methionine R-oxide transport via ABC system, encoded by 518637.5.peg.1357 and 518637.5.peg.1359. MetaNetX MNXR27805.
- ATP [cytosol] + H2O [cytosol] + L-methionine [extracellular space] => ADP [cytosol] + H+ [cytosol] + L-methionine [cytosol] + phosphate [cytosol]. L-methionine transport via ABC system, encoded by 518637.5.1357_24.peg or 518637.5.1358_23.peg or 518637.5.1359_25.peg. MetaNetX MNXR3503.
- D-Mannitol [extracellular space] + Phosphoenolpyruvate [cytosol] => D-Mannitol 1-phosphate [cytosol] + Pyruvate [cytosol]. mannitol transport via PEP:Pyr PTS, encoded by 518637.5.peg.199 and 518637.5.peg.2037 and 518637.5.peg.2264. MetaNetX MNXR38088.
- ATP [cytosol] + H2O [cytosol] + Mn2+ [extracellular space] => Mn2+ [cytosol] + ADP [cytosol] + H+ [cytosol] + phosphate [cytosol]. manganese transport via ABC system (EC 3.6.3.35), no gene assigned. MetaNetX MNXR19986.
- ATP [cytosol] + H2O [cytosol] + phosphate [extracellular space] => ADP [cytosol] + H+ [cytosol] + 2 phosphate [cytosol]. phosphate transport via ABC system (EC 3.6.3.27), encoded by (518637.5.peg.574 and 518637.5.peg.799 and 518637.5.peg.800 and 518637.5.peg.801) or (518637.5.peg.799 and 518637.5.peg.800 and 518637.5.peg.801 and 518637.5.peg.802). MetaNetX MNXR4293.
- ATP [cytosol] + H2O [cytosol] + Putrescine [extracellular space] => Putrescine [cytosol] + ADP [cytosol] + H+ [cytosol] + phosphate [cytosol]. Putrescine-ABC transport (EC 3.6.3.31), encoded by 518637.5.peg.1455 and 518637.5.peg.1456 and 518637.5.peg.1457. MetaNetX MNXR29076.
- Phosphoenolpyruvate [cytosol] + Salicin [extracellular space] => Pyruvate [cytosol] + Salicin 6-phosphate [cytosol]. salicin transport via PEP:Pyr PTS, encoded by 518637.5.peg.1056 and 518637.5.peg.199 and 518637.5.peg.2037. MetaNetX MNXR55898.
- H+ [extracellular space] + L-serine [extracellular space] <=> H+ [cytosol] + L-serine [cytosol]. L-serine reversible transport via proton symport, no gene assigned. MetaNetX MNXR104352.
- H+ [extracellular space] + sulfate [extracellular space] <=> sulfate [cytosol] + H+ [cytosol]. sulfate transport in via proton symport, encoded by 518637.5.peg.491. MetaNetX MNXR4870.
- ATP [cytosol] + H2O [cytosol] + Spermidine [extracellular space] => Spermidine [cytosol] + ADP [cytosol] + H+ [cytosol] + phosphate [cytosol]. spermidine transport via ABC system (EC 3.6.3.31), encoded by 518637.5.peg.1455 and 518637.5.peg.1456 and 518637.5.peg.1457. MetaNetX MNXR29075.
- ATP [cytosol] + H2O [cytosol] + Thiamin [extracellular space] => Thiamin [cytosol] + ADP [cytosol] + H+ [cytosol] + phosphate [cytosol]. thiamine transport via ABC system, encoded by 518637.5.1571_25.peg or 518637.5.1572_23.peg or 518637.5.1573_24.peg. MetaNetX MNXR5051.
- H+ [extracellular space] + L-tryptophan [extracellular space] <=> H+ [cytosol] + L-tryptophan [cytosol]. L-tryptophan reversible transport via proton symport, no gene assigned. MetaNetX MNXR5145.
- ATP [cytosol] + H2O [cytosol] + L-valine [extracellular space] => ADP [cytosol] + H+ [cytosol] + phosphate [cytosol] + L-valine [cytosol]. L-valine transport via ABC system, encoded by 518637.5.747_24.peg or 518637.5.748_25.peg or 518637.5.749_26.peg or 518637.5.750_23.peg or 518637.5.751_22.peg. MetaNetX MNXR5322.
- H+ [extracellular space] + L-valine [extracellular space] <=> H+ [cytosol] + L-valine [cytosol]. L-valine reversible transport via proton symport, encoded by 518637.5.peg.1566 or 518637.5.peg.1637 or 518637.5.peg.1753. MetaNetX MNXR5323.
- ATP [cytosol] + H2O [cytosol] + Zinc [extracellular space] => Zinc [cytosol] + ADP [cytosol] + H+ [cytosol] + phosphate [cytosol]. zinc transport via ABC system (EC 3.6.3.5), no gene assigned. MetaNetX MNXR5385.
- L-glutamate [extracellular space] + Sodium [extracellular space] => L-glutamate [cytosol] + Sodium [cytosol]. Major Facilitator (Mfs) Tcdb:2.A.18.6.3, encoded by 518637.5.peg.1591.
- Chloride [extracellular space] <=> Chloride [cytosol]. Major Facilitator(MFS) TCDB:2.A.1.14.6, encoded by 518637.5.peg.2032. MetaNetX MNXR1218.
- Cu2+ [extracellular space] + ATP [cytosol] + H2O [cytosol] => Cu2+ [cytosol] + ADP [cytosol] + H+ [cytosol] + phosphate [cytosol]. Copper transport via ABC system (EC 3.6.3.4), encoded by (518637.5.peg.1444 and 518637.5.peg.1838) or 518637.5.peg.1686. MetaNetX MNXR19990.
- ATP [cytosol] + Cu2+ [cytosol] + H2O [cytosol] => ADP [cytosol] + Cu2+ [extracellular space] + H+ [cytosol] + phosphate [cytosol]. Copper export via ATPase (EC 3.6.3, 3.6.3.4), encoded by (518637.5.peg.1444 and 518637.5.peg.1838) or 518637.5.peg.1686. MetaNetX MNXR19990.
- ATP [cytosol] + H2O [cytosol] + magnesium [extracellular space] => magnesium [cytosol] + ADP [cytosol] + H+ [cytosol] + phosphate [cytosol]. magnesium transport via ABC system (EC 3.6.3.2), no gene assigned. MetaNetX MNXR3513.
- magnesium [cytosol] <=> magnesium [extracellular space]. magnesium transport in/out via permease (no H+), encoded by 518637.5.peg.2173 or 518637.5.peg.476 or 518637.5.peg.838. MetaNetX MNXR3516.

Genes: 518637.5.peg.199, 518637.5.peg.2037, 518637.5.peg.2113, 518637.5.peg.1056, 518637.5.peg.1075, 518637.5.peg.92, 518637.5.peg.1444, 518637.5.peg.1838, 518637.5.peg.1686, 518637.5.peg.2173, 518637.5.peg.476, 518637.5.peg.1833, 518637.5.peg.2235, 518637.5.peg.2259, 518637.5.peg.2260, 518637.5.peg.1053, 518637.5.peg.1665, 518637.5.peg.1679, 518637.5.peg.1769, 518637.5.peg.1771, 518637.5.peg.1772, 518637.5.peg.1773, 518637.5.peg.840, 518637.5.747_24.peg, 518637.5.748_25.peg, 518637.5.749_26.peg, 518637.5.750_23.peg, 518637.5.751_22.peg, 518637.5.peg.1566, 518637.5.peg.1637, 518637.5.peg.1753, 518637.5.peg.1827, 518637.5.peg.1828, 518637.5.peg.1390, 518637.5.peg.1393, 518637.5.peg.1403, 518637.5.peg.1405, 518637.5.peg.1408, 518637.5.peg.1963, 518637.5.peg.1964, 518637.5.peg.1965, 518637.5.peg.2109, 518637.5.peg.2110, 518637.5.peg.2111, 518637.5.peg.893, 518637.5.peg.894, 518637.5.peg.895, 518637.5.peg.25, 518637.5.peg.26, 518637.5.peg.728, 518637.5.peg.729, 518637.5.peg.886, 518637.5.peg.1357, 518637.5.peg.1359, 518637.5.1357_24.peg, 518637.5.1358_23.peg, 518637.5.1359_25.peg, 518637.5.peg.838, 518637.5.peg.2264, 518637.5.peg.574, 518637.5.peg.799, 518637.5.peg.800, 518637.5.peg.801, 518637.5.peg.802, 518637.5.peg.1455, 518637.5.peg.1456, 518637.5.peg.1457, 518637.5.peg.491, 518637.5.1571_25.peg, 518637.5.1572_23.peg, 518637.5.1573_24.peg, 518637.5.peg.1591, 518637.5.peg.2032

Subsystem: Transport